One subsystem of AGORA2 Streptococcus agalactiae MRI Z1 216, a genome-scale metabolic model of Streptococcus agalactiae MRI Z1 216, version 2.01: 3 reactions and 5 genes.

1. L-ascorbate 6-phosphate lactonase, EC 3.1.1.-
   L-ascorbate-6-phosphate + H2O → 3-keto-L-gulonate-6-phosphate + H+  (cytosol)
   Genes: SAG0164_RS18870

2. galactarate dehydratase, EC 4.2.1.42
   D-Galactarate → 5-Dehydro-4-deoxy-D-glucarate + H2O  (cytosol)
   Genes: SAG0164_RS17395 or SAG0164_RS23610 or WP_000277597.1

3. L-Gulono-1,4-lactone lactonohydrolase
   L-gulono-1,4-lactone + H2O ⇌ L-gulonate + H+  (cytosol)
   Genes: WP_000240200.1

Genes: SAG0164_RS18870, SAG0164_RS17395, SAG0164_RS23610, WP_000277597.1, WP_000240200.1

Subsystem: Ascorbate and aldarate metabolism